Gut microbiome atlas model msp_0093: Starch and sucrose metabolism
Organism: [Clostridium] sp. CAG:62 (metagenomic species pangenome msp_0093)
17 reactions.
The model file names no subsystems; reactions are grouped by the subsystem or pathway that their identifiers have in BiGG, VMH, KEGG or MetaCyc, so a group may be only a fragment of its pathway.

- H2O + CELB => 2 beta-D-Glucose in the cytosol. beta-D-Glucoside glucohydrolase (EC 3.2.1.21), no gene assigned.
- H2O + CELB => 2 D-Glucose in the cytosol. 1,4-beta-D-Glucan glucohydrolase (EC 3.2.1.74, 3.2.1.21), no gene assigned.
- Phosphate + H+ + CELB <=> D-Glucose + Glucose-1-phosphate in the cytosol. Cellobiose:orthophosphate alpha-D-glucosyltransferase (EC 2.4.1.20), no gene assigned.
- Maltose + Amylotriose <=> D-Glucose + Maltotetraose in the cytosol. Amylomaltase (maltotriose) (EC 2.4.1.25), no gene assigned.
- Maltose + Maltotetraose <=> D-Glucose + Maltopentaose in the cytosol. Amylomaltase (maltotetraose) (EC 2.4.1.25), no gene assigned.
- Maltose + Maltopentaose <=> D-Glucose + Maltohexaose in the cytosol. Amylomaltase (maltopentaose) (EC 2.4.1.25), no gene assigned.
- ATP + Glucose-1-phosphate <=> PPi + ADPglucose in the cytosol. ATP:alpha-D-glucose-1-phosphate adenyltransferase (EC 2.7.7.27), no gene assigned.
- Phosphate + H+ + Starch <=> Glucose-1-phosphate + Amylose in the cytosol. 1,4-alpha-D-Glucan:orthophosphate alpha-D-glucosyltransferase (EC 2.4.1.1), no gene assigned.
- beta-D-Glucose 1-phosphate <=> beta-D-Glucose 6-phosphate in the cytosol. beta-D-Glucose 1-phosphate 1,6-phosphomutase (EC 5.4.2.6), no gene assigned.
- H2O + 6-Phosphosucrose => D-glucose-6-phosphate + D-Fructose in the cytosol. Sucrose 6-phosphate fructohydrolase (EC 3.2.1.26), no gene assigned.
- H2O + Starch => D-Glucose + Amylose in the cytosol. Dextrin 6-alpha-D-glucanohydrolase (EC 3.2.1.33), no gene assigned.
- H2O + Cyclomaltodextrin => Maltodextrin in the cytosol. Cyclomaltodextrin dextrin-hydrolase (decyclizing) (EC 3.2.1.54), no gene assigned.
- H2O + D-Glucoside => D-Glucose + ROH in the cytosol. D-Glucoside glucohydrolase (EC 3.2.1.21), no gene assigned.
- H+ + TRHL + Protein N-pros-phosphohistidine => Trehalose 6-phosphate + Protein histidine in the cytosol. rxn11965 (EC 2.7.1.69), no gene assigned.
- Starch => 4 D-Glucose + Maltose in the cytosol. 1,4-alpha-D-Glucan maltohydrolase (EC 3.2.1.2), no gene assigned.
- H2O + Maltose => 2 D-Glucose in the cytosol. alpha-D-Glucoside glucohydrolase (EC 3.2.1.20), no gene assigned.
- H+ + Maltose + Protein N-pros-phosphohistidine => maltose-6-phosphate + Protein histidine in the cytosol. Protein-N(pai)-phosphohistidine:sugar N(pai)-phosphotransferase (EC 2.7.1.69), no gene assigned.